Path2Models BMID000000142684: Riboflavin metabolism
Organism: Desulfosporosinus acidiphilus (strain DSM 22704 / JCM 16185 / SJ4)
9 reactions and 5 genes.
The model assigns no subsystems; reactions are grouped by the KEGG pathway of their KEGG reaction, so a group may be only a fragment of its pathway. Arrows are two-way because the pipeline did not curate directions.

reaction | equation | compartment | EC | gene rule | PMID
ATP:FMN adenylyltransferase | H(+) + ATP + flavin mononucleotide <=> diphosphate(3-) + FAD | intracellular | 2.7.7.2 | Desaci_3540 | -
GTP 7,8-8,9-dihydrolase (diphosphate-forming) | 3 H2O + GTP <=> 2 H(+) + diphosphate(3-) + formate + 2,5-diamino-4-hydroxy-6-(5-phosphonatoribosylamino)pyrimidine(3-) | intracellular | 3.5.4.25 | Desaci_2982 | -
2,5-Diamino-6-hydroxy-4-(5-phosphoribosylamino)-pyrimidine 2-aminohydrolase | H(+) + H2O + 2,5-diamino-4-hydroxy-6-(5-phosphonatoribosylamino)pyrimidine(3-) <=> NH4(+) + 5-amino-6-(5-phospho-D-ribosylamino)uracil | intracellular | 3.5.4.26 | Desaci_2980 | -
5-amino-6-(5-phosphoribitylamino)uracil:NADP+ 1'-oxidoreductase | H(+) + 5-amino-6-(5-phospho-D-ribosylamino)uracil + NADPH <=> 5-amino-6-(5-phospho-D-ribitylamino)uracil + NADP(+) | intracellular | 1.1.1.193 | Desaci_2980 | -
D-ribulose 5-phosphate formate-lyase (L-3,4-dihydroxybutan-2-one 4-phosphate-forming) | H(+) + 1-deoxy-L-glycero-tetrulose 4-phosphate + formate <=> D-ribulose 5-phosphate(2-) | intracellular | 4.1.99.12 | Desaci_2982 | -
ATP:riboflavin 5'-phosphotransferase | H(+) + flavin mononucleotide + ADP <=> riboflavin + ATP | intracellular | 2.7.1.26 | Desaci_3540 | -
6,7-Dimethyl-8-(1-D-ribityl)lumazine:6,7-dimethyl-8-(1-D-ribityl)lumazine 2,3-butanediyltransferase | H(+) + riboflavin + 5-amino-6-(D-ribitylamino)uracil <=> H(+) + 2 6,7-dimethyl-8-(1-D-ribityl)lumazine | intracellular | 2.5.1.9 | Desaci_2981 | -
5-amino-6-(D-ribitylamino)uracil butanedionetransferase | H(+) + 6,7-dimethyl-8-(1-D-ribityl)lumazine + 2 H2O + phosphate <=> H(+) + 1-deoxy-L-glycero-tetrulose 4-phosphate + 5-amino-6-(D-ribitylamino)uracil | intracellular | 2.5.1.78, 2.5.1.9 | Desaci_2983 | -
CTP:riboflavin 5'-phosphotransferase | H(+) + CDP + flavin mononucleotide <=> riboflavin + CTP(3-) | intracellular | 2.7.1.161 | Desaci_3540 | -

Genes: Desaci_2982, Desaci_3540, Desaci_2980, Desaci_2983, Desaci_2981